Gut microbiome atlas model msp_0603c: D-Glutamine and D-glutamate metabolism
Organism: Selenomonas artemidis (metagenomic species pangenome msp_0603c)
3 reactions.
The model file names no subsystems; reactions are grouped by the subsystem or pathway that their identifiers have in BiGG, VMH, KEGG or MetaCyc, so a group may be only a fragment of its pathway.

1. L-Glutamate racemase (rxn00193), EC 5.1.1.3
   L-Glutamate <=> D-Glutamate  (cytosol)

2. UDP-N-acetylmuramoyl-L-alanine:D-glutamate ligase(ADP-forming) (rxn02008), EC 6.3.2.9
   ATP + D-Glutamate + UDP-N-acetylmuramoyl-L-alanine => ADP + Phosphate + H+ + UDP-N-acetylmuramoyl-L-alanyl-D-glutamate  (cytosol)

3. UDP-N-acetylmuramate:L-alanine ligase (ADP-forming) (rxn02286), EC 6.3.2.8
   ATP + L-Alanine + UDP-MurNAc => ADP + Phosphate + H+ + UDP-N-acetylmuramoyl-L-alanine  (cytosol)